Folate biosynthesis in an organism or community that the file does not name
Subsystem of acMicro-1_SEED_model (celawson87/reverseEcology), a genome-scale metabolic model of an organism or community that the file does not name. It holds 3 reactions and 2 genes.
The model file names no subsystems; reactions are grouped by the subsystem or pathway that their identifiers have in BiGG, VMH, KEGG or MetaCyc, so a group may be only a fragment of its pathway.

1. chorismate:L-glutamine aminotransferase (rxn01257_c0), EC 2.6.1.85
   L-Glutamine + Chorismate <-> ADC + L-Glutamate  (cytosol_0)
   Genes: acMicro-1_CDS_884 or acMicro-1_CDS_884

2. Tetrahydrofolate:L-glutamate gamma-ligase (ADP-forming) (rxn00689_c0), EC 6.3.2.17
   ATP + Tetrahydrofolate + L-Glutamate -> H+ + Phosphate + THF-L-glutamate + ADP  (cytosol_0)
   Genes: acMicro-1_CDS_975 and acMicro-1_CDS_975

3. 7,8-dihydropteroate:L-glutamate ligase (ADP-forming) (rxn01603_c0), EC 6.3.2.17
   Dihydropteroate + ATP + L-Glutamate -> H+ + Dihydrofolate + Phosphate + ADP  (cytosol_0)
   Genes: acMicro-1_CDS_975 and acMicro-1_CDS_975